Sulfur metabolism in an organism or community that the file does not name
Subsystem of SRR9219941.asm1 (Gibbons-Lab/2021_microbiome_course_data), a genome-scale metabolic model of an organism or community that the file does not name. It holds 4 reactions and 5 genes.
The model file names no subsystems; reactions are grouped by the subsystem or pathway that their identifiers have in BiGG, VMH, KEGG or MetaCyc, so a group may be only a fragment of its pathway.

1. Adenosine 5'-phosphosulfate reductase;, EC 1.8.4.10
   Adenosine 5'-phosphosulfate + Reduced thioredoxin → AMP + 2 H+ + Sulfite + Oxidized thioredoxin  (cytosol)
   Genes: k141_213_34 or k141_77_17 or k141_89_6

2. Adenosine 5  phosphosulfate reductase
   Adenosine 5'-phosphosulfate + Glutaredoxin (reduced) → AMP + Glutaredoxin (oxidized) + 2 H+ + Sulfite  (cytosol)
   Genes: k141_121_17

3. FMNH2 dependent monooxygenase  pentanesulfonate
   Reduced FMN + O2 + Pentanesulfonate → FMN C17H19N4O9P + H2O + H+ + Pentanal + Sulfite  (cytosol)
   Genes: k141_58_118

4. FMNH2 dependent monooxygenase
   Reduced FMN + O2 + Taurine → Aminoacetaldehyde + FMN C17H19N4O9P + H2O + H+ + Sulfite  (cytosol)
   Genes: k141_58_118